Lactobacillus_coryniformis_subsp_coryniformis_CECT_5711 (opencobra/cobratoolbox): Aminosugar metabolism
Organism: Loigolactobacillus coryniformis
12 reactions and 13 genes.

- N-acetylneuraminate => N-acetyl-D-mannosamine + pyruvate in the cytosol. N-Acetylneuraminate lyase (EC 4.1.3.3), encoded by g.25201.CDS.2599 or g.25201.CDS.2599.
- N-acetyl-D-mannosamine + ATP => N-acetyl-D-mannosamine 6-phosphate(2-) + ADP + H+ in the cytosol. N-Acetyl-D-Mannosamine Kinase (EC 2.7.1.60), encoded by g.25201.CDS.2499.
- N-acetyl-D-mannosamine 6-phosphate(2-) <=> N-acetyl-D-glucosamine 6-phosphate(2-) in the cytosol. N-acetylmannosamine 6-phosphate epimerase (EC 5.1.3.9), encoded by g.25201.CDS.2682.
- N-acetyl-D-glucosamine 6-phosphate(2-) + H2O => acetate + D-Glucosamine 6-phosphate in the cytosol. N-Acetylglucosamine-6-Phosphate Deacetylase (EC 3.5.1.25), encoded by g.25201.CDS.2038.
- D-Glucosamine 6-phosphate + H2O => D-Fructose 6-phosphate + Ammonium in the cytosol. Glucosamine-6-Phosphate Deaminase (EC 3.5.99.6), encoded by g.25201.CDS.1962.
- D-Fructose 6-phosphate + L-glutamine => D-Glucosamine 6-phosphate + L-glutamate(1-) in the cytosol. Glutamine-Fructose-6-Phosphate Transaminase (EC 2.6.1.16), encoded by g.25201.CDS.912.
- N-Acetyl-D-glucosamine 1-phosphate + H+ + UTP => Diphosphate + UDP-N-acetyl-alpha-D-glucosamine(2-) in the cytosol. UDP-N-Acetylglucosamine Diphosphorylase (EC 2.7.7.23), encoded by g.25201.CDS.414 and g.25201.CDS.414.
- UDP-N-acetyl-alpha-D-glucosamine(2-) <=> UDP-N-acetyl-D-mannosamine in the cytosol. UDP-N-acetylglucosamine 2-epimerase (EC 5.1.3.14), encoded by unknown gene.
- UDP-N-acetyl-D-mannosamine + Undecaprenyl diphospho N-acetyl-glucosamine <=> N-Acetyl-beta-D-mannosaminyl-1,4-N-acetyl-D- glucosaminyldiphosphoundecaprenol + H+ + UDP in the cytosol. beta-1,4-N-acetylmannosaminyltransferase, encoded by unknown gene.
- UDP-N-acetyl-alpha-D-glucosamine(2-) <=> UDP-N-acetyl-D-galactosamine(2-) in the cytosol. UDP-N-Acetylglucosamine 4-Epimerase (EC 5.1.3.2, 5.1.3.7), encoded by g.25201.CDS.1199 or g.25201.CDS.1900 or g.25201.CDS.80.
- Phosphoenolpyruvate + UDP-N-acetyl-alpha-D-glucosamine(2-) <=> phosphate + UDP-N-acetyl-3-O-(1-carboxyvinyl)-D-glucosamine in the cytosol. UDP-N-acetylglucosamine 1-carboxyvinyltransferase (EC 2.5.1.7), encoded by g.25201.CDS.289 or g.25201.CDS.1807.
- UDP-D-galactose(2-) => UDP-D-galacto-1,4-furanose in the cytosol. UDPgalactopyranose mutase (EC 5.4.99.9), encoded by g.25201.CDS.2356.

Genes: g.25201.CDS.2599, g.25201.CDS.2038, g.25201.CDS.2682, g.25201.CDS.2499, g.25201.CDS.1962, g.25201.CDS.912, g.25201.CDS.1199, g.25201.CDS.1900, g.25201.CDS.80, g.25201.CDS.289, g.25201.CDS.1807, g.25201.CDS.414, g.25201.CDS.2356